Pathway: Metabolic pathways - Burkholderia pseudomallei A79A (part 8 of 10)
KEGG pathway bpso01100
Organism: Burkholderia pseudomallei A79A (Prokaryotes > Bacteria > Betaproteobacteria > Burkholderia)
Genes are placed on KEGG's reference pathway by orthology. The organism may not use every step.

## Further reactions
dGTP <=> dGMP. dGTP + H2O <=> dGMP + Diphosphate (R01855, EC 3.6.1.-). Catalysed by XTP/dITP diphosphohydrolase: rdgB (X996_1585).
dGTP <=> Deoxyguanosine. dGTP + H2O <=> Deoxyguanosine + Triphosphate (R01856, EC 3.1.5.1). Catalysed by dGTPase: dgt (X996_953).
Deoxyguanosine <=> dGMP. dGMP + H2O <=> Deoxyguanosine + Orthophosphate (R01968, EC 3.1.3.5). Catalysed by 5'/3'-nucleotidase: surE.
GTP <=> dGTP. GTP + Formate <=> dGTP + CO2 + H2O (R11633, EC 1.1.98.6). Catalysed by ribonucleoside-triphosphate reductase (formate): nrdD (X996_1809).
Dihydrofolate <=> Folate. Dihydrofolate + NAD+ <=> Folate + NADH + H+ (R02235, EC 1.5.1.3). Catalysed by dihydrofolate reductase: X996_1680.
Folate <=> Tetrahydrofolate. Tetrahydrofolate + 2 NAD+ <=> Folate + 2 NADH + 2 H+ (R00937, EC 1.5.1.3). Catalysed by dihydrofolate reductase: X996_1680.
Tetrahydrofolate <=> 10-Formyltetrahydrofolate. 10-Formyltetrahydrofolate + H2O <=> Formate + Tetrahydrofolate (R00944, EC 3.5.1.10). Catalysed by formyltetrahydrofolate deformylase: purU (X996_130), X996_3737.
Folinic acid <=> 5,10-Methenyltetrahydrofolate. ATP + Folinic acid + H+ <=> ADP + Orthophosphate + 5,10-Methenyltetrahydrofolate (R02301, EC 6.3.3.2). Catalysed by 5-formyltetrahydrofolate cyclo-ligase: X996_449.
Tetrahydrofolate <=> 10-Formyltetrahydrofolate. L-Methionyl-tRNA + 10-Formyltetrahydrofolate <=> Tetrahydrofolate + N-Formylmethionyl-tRNA (R03940, EC 2.1.2.9). Catalysed by methionyl-tRNA formyltransferase: X996_2176, fmt (X996_543).
Tetrahydrofolate <=> 5,10-Methenyltetrahydrofolate. 5'-Phosphoribosylglycinamide + 5,10-Methenyltetrahydrofolate + H2O <=> 5'-Phosphoribosyl-N-formylglycinamide + Tetrahydrofolate (R04326, EC 2.1.2.2). Catalysed by phosphoribosylglycinamide formyltransferase 1: purN.
Folate <=> Tetrahydrofolate. Tetrahydrofolate + 2 NADP+ <=> Folate + 2 NADPH + 2 H+ (R00940, EC 1.5.1.3). Catalysed by dihydrofolate reductase: X996_1680.
Dihydrofolate <=> Folate. Dihydrofolate + NADP+ <=> Folate + NADPH + H+ (R02236, EC 1.5.1.3). Catalysed by dihydrofolate reductase: X996_1680.
L-Methionine <=> Methanethiol. O-Acetyl-L-homoserine + Methanethiol <=> L-Methionine + Acetate (R00651, EC 2.5.1.49). Catalysed by O-acetylhomoserine (thiol)-lyase: X996_4940.
Thiosulfate <=> Sulfite. Thiosulfate + Cyanide ion <=> Sulfite + Thiocyanate (R01931, EC 2.8.1.1). Catalysed by thiosulfate/3-mercaptopyruvate sulfurtransferase: X996_5774.
P1,P4-Bis(5'-adenosyl)tetraphosphate <=> ADP. P1,P4-Bis(5'-adenosyl)tetraphosphate + H2O <=> 2 ADP (R00125, EC 3.6.1.41). Catalysed by bis(5'-nucleosyl)-tetraphosphatase (symmetrical): apaH (X996_1473).
AMP <=> Adenine. AMP + H2O <=> Adenine + D-Ribose 5-phosphate (R00182, EC 3.2.2.4). Catalysed by AMP nucleosidase: amn (X996_5763).
AMP <=> Adenosine. ATP + Adenosine <=> ADP + AMP (R00185, EC 2.7.1.20). Catalysed by adenosine kinase: X996_1167.
Adenosine <=> Adenine. Adenosine + Orthophosphate <=> Adenine + alpha-D-Ribose 1-phosphate (R01561, EC 2.4.2.1). Catalysed by purine-nucleoside/S-methyl-5'-thioadenosine phosphorylase / adenosine deaminase: X996_2239.
AMP <=> Adenine. AMP + Diphosphate <=> Adenine + 5-Phospho-alpha-D-ribose 1-diphosphate (R00190, EC 2.4.2.7). Catalysed by adenine phosphoribosyltransferase: apt (X996_133).
ATP <=> 3',5'-Cyclic AMP. ATP <=> 3',5'-Cyclic AMP + Diphosphate (R00089, EC 4.6.1.1). Catalysed by adenylate cyclase: X996_3470.
3',5'-Cyclic AMP <=> AMP. 3',5'-Cyclic AMP + H2O <=> AMP (R00191, EC 3.1.4.53). Catalysed by 3',5'-cyclic-AMP phosphodiesterase: X996_2912.
dATP <=> dADP. dATP + Pyruvate <=> dADP + Phosphoenolpyruvate (R01138, EC 2.7.1.40). Catalysed by pyruvate kinase: pyk.
dADP <=> dAMP. ATP + dAMP <=> ADP + dADP (R01547, EC 2.7.4.3). Catalysed by adenylate kinase: adk.
dAMP <=> Deoxyadenosine. dAMP + H2O <=> Deoxyadenosine + Orthophosphate (R02088, EC 3.1.3.5). Catalysed by 5'/3'-nucleotidase: surE.
ATP <=> dATP. ATP + Formate <=> dATP + CO2 + H2O (R11634, EC 1.1.98.6). Catalysed by ribonucleoside-triphosphate reductase (formate): nrdD.
Sulfite <=> Sulfate. Sulfite + Quinone + H2O <=> Sulfate + Hydroquinone (R11487, EC 1.8.5.6). Catalysed by sulfite dehydrogenase (quinone) subunit SoeA: X996_5199; sulfite dehydrogenase (quinone) subunit SoeB: X996_5198; sulfite dehydrogenase (quinone) subunit SoeC: X996_5197.
Dimethyl sulfone <=> Methanesulfonic acid. Dimethyl sulfone + 2 Reduced FMN + 2 Oxygen <=> Methanesulfonic acid + Formaldehyde + 2 FMN + 2 H2O (R10203, EC 1.14.14.35). Catalysed by dimethylsulfone monooxygenase: sfnG (X996_3806).
Methanesulfonic acid <=> Sulfite. Methanesulfonic acid + Reduced FMN + Oxygen <=> FMN + Sulfite + H2O + Formaldehyde (R10206, EC 1.14.14.34, 1.14.14.5). Catalysed by FMN reductase: X996_3635; alkanesulfonate monooxygenase: ssuD (X996_2579).
L-Methionine <=> Methanethiol. L-Methionine + H2O <=> Methanethiol + Ammonia + 2-Oxobutanoate (R00654, EC 4.4.1.11). Catalysed by methionine-gamma-lyase: X996_4149.
L-Methionine <=> L-Methionine S-oxide. L-Methionine + Thioredoxin disulfide + H2O <=> L-Methionine S-oxide + Thioredoxin (R02025, EC 1.8.4.14). Catalysed by L-methionine (R)-S-oxide reductase: X996_1746.
Cob(I)yrinate a,c diamide <=> Adenosyl cobyrinate a,c diamide. Cob(I)yrinate a,c diamide + ATP <=> Adenosyl cobyrinate a,c diamide + Triphosphate (R05220, EC 2.5.1.17). Catalysed by cob(I)alamin adenosyltransferase: X996_1317; cob(I)alamin adenosyltransferase: cobO.
1-(5'-Phosphoribosyl)-5-amino-4-imidazolecarboxamide <=> 5-Amino-4-imidazolecarboxyamide. 1-(5'-Phosphoribosyl)-5-amino-4-imidazolecarboxamide + Diphosphate <=> 5-Amino-4-imidazolecarboxyamide + 5-Phospho-alpha-D-ribose 1-diphosphate (R04378, EC 2.4.2.7). Catalysed by adenine phosphoribosyltransferase: apt.
Hypoxanthine <=> Adenine. Adenine + H2O <=> Hypoxanthine + Ammonia (R01244, EC 3.5.4.2). Catalysed by adenine deaminase: add (X996_1617).
IMP <=> Hypoxanthine. IMP + Diphosphate <=> Hypoxanthine + 5-Phospho-alpha-D-ribose 1-diphosphate (R01132, EC 2.4.2.8). Catalysed by hypoxanthine phosphoribosyltransferase: X996_1157.
Dimethylallyl diphosphate <=> tRNA containing 6-isopentenyladenosine. Dimethylallyl diphosphate + tRNA adenine <=> Diphosphate + tRNA containing 6-isopentenyladenosine (R01122, EC 2.5.1.75). Catalysed by tRNA dimethylallyltransferase: miaA (X996_1342).
3-Methyl-2-oxobutanoic acid <=> L-Valine. L-Valine + Pyruvate <=> 3-Methyl-2-oxobutanoic acid + L-Alanine (R01215, EC 2.6.1.66). Catalysed by alanine-synthesizing transaminase: X996_2182.
3-Methyl-2-oxobutanoic acid <=> [Dihydrolipoyllysine-residue (2-methylpropanoyl)transferase] S-(2-methylpropanoyl)dihydrolipoyllysine. 3-Methyl-2-oxobutanoic acid + Enzyme N6-(lipoyl)lysine <=> [Dihydrolipoyllysine-residue (2-methylpropanoyl)transferase] S-(2-methylpropanoyl)dihydrolipoyllysine + CO2 (R01701, EC 1.2.4.4). Catalysed by 2-oxoisovalerate dehydrogenase E1 component subunit alpha: bkdA1; 2-oxoisovalerate dehydrogenase E1 component subunit beta: bkdA2.
2-Oxobutanoate <=> 2-(alpha-Hydroxypropyl)thiamine diphosphate. 2-Oxobutanoate + Thiamin diphosphate <=> 2-(alpha-Hydroxypropyl)thiamine diphosphate + CO2 (R10996, EC 1.2.4.4). Catalysed by 2-oxoisovalerate dehydrogenase E1 component subunit alpha: bkdA1; 2-oxoisovalerate dehydrogenase E1 component subunit beta: bkdA2.
2-(alpha-Hydroxypropyl)thiamine diphosphate <=> Enzyme N6-(S-propyldihydrolipoyl)lysine. 2-(alpha-Hydroxypropyl)thiamine diphosphate + Enzyme N6-(lipoyl)lysine <=> Enzyme N6-(S-propyldihydrolipoyl)lysine + Thiamin diphosphate (R10997, EC 1.2.4.4). Catalysed by 2-oxoisovalerate dehydrogenase E1 component subunit alpha: bkdA1; 2-oxoisovalerate dehydrogenase E1 component subunit beta: bkdA2.
(S)-3-Methyl-2-oxopentanoic acid <=> [Dihydrolipoyllysine-residue (2-methylpropanoyl)transferase] S-(2-methylbutanoyl)dihydrolipoyllysine. (S)-3-Methyl-2-oxopentanoic acid + Enzyme N6-(lipoyl)lysine <=> [Dihydrolipoyllysine-residue (2-methylpropanoyl)transferase] S-(2-methylbutanoyl)dihydrolipoyllysine + CO2 (R04225, EC 1.2.4.4). Catalysed by 2-oxoisovalerate dehydrogenase E1 component subunit alpha: bkdA1; 2-oxoisovalerate dehydrogenase E1 component subunit beta: bkdA2.
(S)-2-Methylbutanoyl-CoA <=> [Dihydrolipoyllysine-residue (2-methylpropanoyl)transferase] S-(2-methylbutanoyl)dihydrolipoyllysine. (S)-2-Methylbutanoyl-CoA + Enzyme N6-(dihydrolipoyl)lysine <=> CoA + [Dihydrolipoyllysine-residue (2-methylpropanoyl)transferase] S-(2-methylbutanoyl)dihydrolipoyllysine (R03174, EC 2.3.1.168). Catalysed by 2-oxoisovalerate dehydrogenase E2 component (dihydrolipoyl transacylase): bkdB.
D-Fructose <=> D-Fructose 6-phosphate. ATP + D-Fructose <=> ADP + D-Fructose 6-phosphate (R00760, EC 2.7.1.4). Catalysed by fructokinase: X996_3375, X996_387.
D-Fructose 1-phosphate <=> Glycerone phosphate. D-Fructose 1-phosphate <=> Glycerone phosphate + D-Glyceraldehyde (R02568, EC 4.1.2.13). Catalysed by fructose-bisphosphate aldolase, class II: fba.
D-Mannose <=> D-Mannose 6-phosphate. Protein N(pi)-phospho-L-histidine + D-Mannose <=> Protein histidine + D-Mannose 6-phosphate (R02630, EC 2.7.1.191). Catalysed by mannose PTS system EIIA component: X996_240.
alpha-D-Glucose <=> beta-D-Glucose (R01602, EC 5.1.3.3). Catalysed by aldose 1-epimerase: X996_1191, X996_5453.
beta-D-Glucose <=> beta-D-Glucose 6-phosphate. ATP + beta-D-Glucose <=> ADP + beta-D-Glucose 6-phosphate (R01600, EC 2.7.1.2). Catalysed by glucokinase: glk.
alpha-D-Glucose <=> Dextrin. Dextrin + H2O <=> D-Glucose + Dextrin (R01791, EC 3.2.1.3). Catalysed by glucoamylase: cga (X996_4987).
CTP <=> CMP. CTP + H2O <=> CMP + Diphosphate (R00515, EC 3.6.1.-). Catalysed by nucleoside triphosphate pyrophosphatase: maf (X996_3059).
CMP <=> Cytidine. CMP + H2O <=> Cytidine + Orthophosphate (R00511, EC 3.1.3.5). Catalysed by 5'/3'-nucleotidase: surE.
Cytidine <=> Uridine. Cytidine + H2O <=> Uridine + Ammonia (R01878, EC 3.5.4.5). Catalysed by cytidine deaminase: cdd (X996_5574).
Uracil <=> Cytosine. Cytosine + H2O <=> Uracil + Ammonia (R00974, EC 3.5.4.1). Catalysed by cytosine/creatinine deaminase: X996_3992.
CDP <=> CMP. ATP + CMP <=> ADP + CDP (R00512, EC 2.7.4.25). Catalysed by CMP/dCMP kinase: cmk (X996_1640).
dCTP <=> dUTP. dCTP + H2O <=> dUTP + Ammonia (R02325, EC 3.5.4.13). Catalysed by dCTP deaminase: dcd (X996_3198).
dUDP <=> dUMP. ATP + dUMP <=> ADP + dUDP (R02098, EC 2.7.4.9). Catalysed by dTMP kinase: tmk.
dUTP <=> UTP. UTP + Formate <=> dUTP + CO2 + H2O (R11635, EC 1.1.98.6). Catalysed by ribonucleoside-triphosphate reductase (formate): nrdD.
CTP <=> dCTP. CTP + Formate <=> dCTP + CO2 + H2O (R11636, EC 1.1.98.6). Catalysed by ribonucleoside-triphosphate reductase (formate): nrdD.
D-Lysine <=> 6-Amino-2-oxohexanoate. D-Lysine + 2-Oxo acid <=> 6-Amino-2-oxohexanoate + D-Amino acid (R02851, EC 2.6.1.21). Catalysed by D-alanine transaminase: X996_269.
L-Pipecolate <=> Delta1-Piperideine-2-carboxylate. L-Pipecolate + NAD+ <=> Delta1-Piperideine-2-carboxylate + NADH + H+ (R02201, EC 1.5.1.1). Catalysed by 1-piperideine-2-carboxylate/1-pyrroline-2-carboxylate reductase [NAD(P)H]: X996_4178.
D-Serine <=> Pyruvate. D-Serine <=> Pyruvate + Ammonia (R00221, EC 4.3.1.18). Catalysed by D-serine dehydratase: dsdA (X996_5395), X996_72.
L-Serine <=> Dehydroalanine. L-Serine <=> Dehydroalanine + H2O (R00590, EC 4.3.1.17). Catalysed by L-serine dehydratase: X996_3694, X996_746.
L-Serine <=> 5,10-Methylenetetrahydromethanopterin. L-Serine + 5,6,7,8-Tetrahydromethanopterin <=> 5,10-Methylenetetrahydromethanopterin + Glycine + H2O (R09099, EC 2.1.2.1). Catalysed by glycine hydroxymethyltransferase: X996_1401, glyA2.
D-Glycerate <=> 2-Hydroxy-3-oxopropanoate. D-Glycerate + NAD+ <=> 2-Hydroxy-3-oxopropanoate + NADH + H+ (R01745, EC 1.1.1.60). Catalysed by 2-hydroxy-3-oxopropionate reductase: X996_2155.
D-Glycerate <=> 2-Hydroxy-3-oxopropanoate. D-Glycerate + NADP+ <=> 2-Hydroxy-3-oxopropanoate + NADPH + H+ (R01747, EC 1.1.1.60). Catalysed by 2-hydroxy-3-oxopropionate reductase: X996_2155.
Chitin <=> N-Acetyl-D-glucosamine. Chitin + H2O <=> N-Acetyl-D-glucosamine + Chitin (R01206, EC 3.2.1.14). Catalysed by chitinase: X996_2478.
N-Acetyl-D-glucosamine <=> N-Acetyl-alpha-D-glucosamine 1-phosphate. N-Acetyl-D-glucosamine + ATP <=> N-Acetyl-alpha-D-glucosamine 1-phosphate + ADP (R08968, EC 2.7.1.162, 2.7.1.-). Catalysed by N-acetylmuramate 1-kinase: X996_43.
Chitin <=> Chitobiose. Chitin + H2O <=> Chitobiose + Chitin (R02334, EC 3.2.1.14). Catalysed by chitinase: X996_2478.
Chitobiose <=> N-Acetyl-D-glucosamine. Chitobiose + H2O <=> 2 N-Acetyl-D-glucosamine (R00022, EC 3.2.1.52). Catalysed by beta-N-acetylhexosaminidase: X996_1737, X996_2741; hexosaminidase: chb.
Uroporphyrinogen I <=> Coproporphyrinogen I. Uroporphyrinogen I <=> Coproporphyrinogen I + 4 CO2 (R04972, EC 4.1.1.37). Catalysed by uroporphyrinogen decarboxylase: hemE.
Protoporphyrin <=> Magnesium protoporphyrin. ATP + Protoporphyrin + Magnesium cation + H2O <=> ADP + Orthophosphate + Magnesium protoporphyrin + 2 H+ (R03877, EC 6.6.1.1). Catalysed by magnesium chelatase subunit I: X996_2482.
Heme <=> Heme O. Heme + H2O + trans,trans-Farnesyl diphosphate <=> Heme O + Diphosphate (R07411, EC 2.5.1.141). Catalysed by heme o synthase: cyoE (X996_216).
Heme O <=> Heme A. Heme O + H2O + 2 Acceptor <=> Heme A + 2 Reduced acceptor (R07412, EC 1.17.99.9). Catalysed by heme a synthase: X996_217.
L-Proline <=> 1-Pyrroline-2-carboxylate. L-Proline + NAD+ <=> 1-Pyrroline-2-carboxylate + NADH + H+ (R01246, EC 1.5.1.1). Catalysed by 1-piperideine-2-carboxylate/1-pyrroline-2-carboxylate reductase [NAD(P)H]: X996_4178.
L-Proline <=> 1-Pyrroline-2-carboxylate. L-Proline + NADP+ <=> 1-Pyrroline-2-carboxylate + NADPH + H+ (R01249, EC 1.5.1.1). Catalysed by 1-piperideine-2-carboxylate/1-pyrroline-2-carboxylate reductase [NAD(P)H]: X996_4178.
Hydroxyproline <=> L-1-Pyrroline-3-hydroxy-5-carboxylate. Hydroxyproline + NAD+ <=> L-1-Pyrroline-3-hydroxy-5-carboxylate + NADH + H+ (R03291, EC 1.5.1.2). Catalysed by pyrroline-5-carboxylate reductase: proC.
Hydroxyproline <=> L-1-Pyrroline-3-hydroxy-5-carboxylate. Hydroxyproline + NADP+ <=> L-1-Pyrroline-3-hydroxy-5-carboxylate + NADPH + H+ (R03293, EC 1.5.1.2). Catalysed by pyrroline-5-carboxylate reductase: proC.
alpha-D-Ribose 1-phosphate <=> D-Ribose 5-phosphate (R01057, EC 5.4.2.2). Catalysed by phosphomannomutase / phosphoglucomutase: X996_1494.
UMP <=> UTP. UTP + H2O <=> UMP + Diphosphate (R00662, EC 3.6.1.-). Catalysed by nucleoside triphosphate pyrophosphatase: maf.
UMP <=> Uridine. UMP + H2O <=> Uridine + Orthophosphate (R00963, EC 3.1.3.5). Catalysed by 5'/3'-nucleotidase: surE.
UMP <=> Uracil. UMP + Diphosphate <=> Uracil + 5-Phospho-alpha-D-ribose 1-diphosphate (R00966, EC 2.4.2.9). Catalysed by uracil phosphoribosyltransferase: upp (X996_3052); pyrimidine operon attenuation protein / uracil phosphoribosyltransferase: X996_1469.
Thiamin diphosphate <=> Thiamin monophosphate. Thiamin diphosphate + H2O <=> Thiamin monophosphate + Orthophosphate (R00615, EC 3.6.1.-). Catalysed by ribosome biogenesis GTPase / thiamine phosphate phosphatase: rsgA.
Thiamin diphosphate <=> Thiamin triphosphate. Thiamin diphosphate + ADP <=> Thiamin triphosphate + AMP (R11319, EC 2.7.4.3). Catalysed by adenylate kinase: adk.
1-Phosphatidyl-D-myo-inositol <=> Inositol 1-phosphate. 1-Phosphatidyl-D-myo-inositol + H2O <=> Inositol 1-phosphate + 1,2-Diacyl-sn-glycerol (R03332, EC 3.1.4.3). Catalysed by phospholipase C: X996_1761, X996_2600, X996_366, X996_4000, X996_4524, X996_5068.
Inositol 1-phosphate <=> myo-Inositol. Inositol 1-phosphate + H2O <=> myo-Inositol + Orthophosphate (R01185, EC 3.1.3.25). Catalysed by myo-inositol-1(or 4)-monophosphatase: X996_1916.
myo-Inositol <=> 2,4,6/3,5-Pentahydroxycyclohexanone. myo-Inositol + NAD+ <=> 2,4,6/3,5-Pentahydroxycyclohexanone + NADH + H+ (R01183, EC 1.1.1.18). Catalysed by myo-inositol 2-dehydrogenase / D-chiro-inositol 1-dehydrogenase: X996_2713, X996_2714.
2,4,6/3,5-Pentahydroxycyclohexanone <=> 3D-3,5/4-Trihydroxycyclohexane-1,2-dione. 2,4,6/3,5-Pentahydroxycyclohexanone <=> 3D-3,5/4-Trihydroxycyclohexane-1,2-dione + H2O (R02782, EC 4.2.1.44). Catalysed by inosose dehydratase: X996_2721.
3D-3,5/4-Trihydroxycyclohexane-1,2-dione <=> 5-Deoxy-D-glucuronate. 3D-3,5/4-Trihydroxycyclohexane-1,2-dione + H2O <=> 5-Deoxy-D-glucuronate (R08603, EC 3.7.1.22). Catalysed by 3D-(3,5/4)-trihydroxycyclohexane-1,2-dione acylhydrolase (decyclizing): X996_2720.
5-Deoxy-D-glucuronate <=> 2-Deoxy-5-keto-D-gluconic acid (R08503, EC 5.3.1.30). Catalysed by 5-deoxy-glucuronate isomerase: X996_2722.
Menaquinone <=> Menaquinol. Menaquinone + H+ + NADH <=> Menaquinol + NAD+ (R02964, EC 1.6.5.2). Catalysed by NAD(P)H dehydrogenase (quinone): X996_4942; NAD(P)H dehydrogenase (quinone): wrbA (X996_2691), X996_859.
4-Hydroxybenzoate <=> 4-Hydroxybenzaldehyde. 4-Hydroxybenzaldehyde + NAD+ + H2O <=> 4-Hydroxybenzoate + NADH + H+ (R01293, EC 1.2.1.28). Catalysed by benzaldehyde dehydrogenase (NAD): X996_3359.
4-Hydroxybenzoate <=> 3,4-Dihydroxybenzoate. 4-Hydroxybenzoate + Oxygen + NADPH + H+ <=> 3,4-Dihydroxybenzoate + NADP+ + H2O (R01298, EC 1.14.13.2). Catalysed by p-hydroxybenzoate 3-monooxygenase: pobA (X996_5099).
2-Polyprenyl-6-methoxyphenol <=> 2-Polyprenyl-6-methoxy-1,4-benzoquinone. 2-Polyprenyl-6-methoxyphenol + Oxygen <=> 2-Polyprenyl-6-methoxy-1,4-benzoquinone + H2O (R08773, EC 1.14.13.-). Catalysed by 2-octaprenyl-6-methoxyphenol hydroxylase: X996_1262.
2-Polyprenyl-6-methoxy-1,4-benzoquinone <=> 2-Polyprenyl-3-methyl-6-methoxy-1,4-benzoquinone. 2-Polyprenyl-6-methoxy-1,4-benzoquinone + S-Adenosyl-L-methionine <=> 2-Polyprenyl-3-methyl-6-methoxy-1,4-benzoquinone + S-Adenosyl-L-homocysteine (R08774). Catalysed by demethylmenaquinone methyltransferase / 2-methoxy-6-polyprenyl-1,4-benzoquinol methylase: X996_63.
2-Polyprenyl-3-methyl-6-methoxy-1,4-benzoquinone <=> 2-Polyprenyl-3-methyl-5-hydroxy-6-methoxy-1,4-benzoquinone. 2-Polyprenyl-3-methyl-6-methoxy-1,4-benzoquinone + Reduced acceptor + Oxygen <=> 2-Polyprenyl-3-methyl-5-hydroxy-6-methoxy-1,4-benzoquinone + Acceptor + H2O (R08775, EC 1.14.13.-). Catalysed by 3-demethoxyubiquinol 3-hydroxylase: X996_1099.
Links Ubiquinol and Ubiquinone. 2 Ubiquinol + Oxygen + 4 H+ <=> 2 Ubiquinone + 2 H2O + 4 H+ (R11325, EC 7.1.1.7). Catalysed by cytochrome bd ubiquinol oxidase subunit I: cydA (X996_173), X996_3686, X996_4889; cytochrome bd ubiquinol oxidase subunit II: cydB (X996_174), cydB (X996_4890).
Links Ubiquinol and Ubiquinone. 2 Ubiquinol + Oxygen + 8 H+ <=> 2 Ubiquinone + 2 H2O + 8 H+ (R11335, EC 7.1.1.3). Catalysed by cytochrome o ubiquinol oxidase subunit II: cyoA (X996_1787), cyoA (X996_5636); cytochrome o ubiquinol oxidase subunit I: cyoB (X996_1786), cyoB (X996_5637).
Carboxynorspermidine <=> Norspermidine. Carboxynorspermidine <=> Norspermidine + CO2 (R09082, EC 4.1.1.96). Catalysed by carboxynorspermidine decarboxylase: X996_3609.
meso-2,6-Diaminoheptanedioate <=> UDP-N-acetylmuramoyl-L-alanyl-gamma-D-glutamyl-meso-2,6-diaminopimelate. ATP + UDP-N-acetylmuramoyl-L-alanyl-D-glutamate + meso-2,6-Diaminoheptanedioate <=> ADP + Orthophosphate + UDP-N-acetylmuramoyl-L-alanyl-gamma-D-glutamyl-meso-2,6-diaminopimelate (R02788, EC 6.3.2.13). Catalysed by UDP-N-acetylmuramoyl-L-alanyl-D-glutamate--2,6-diaminopimelate ligase: murE (X996_1104).
UDP-N-acetylmuramoyl-L-alanyl-gamma-D-glutamyl-meso-2,6-diaminopimelate <=> UDP-N-acetylmuramoyl-L-alanyl-D-glutamyl-6-carboxy-L-lysyl-D-alanyl-D-alanine. ATP + UDP-N-acetylmuramoyl-L-alanyl-gamma-D-glutamyl-meso-2,6-diaminopimelate + D-Alanyl-D-alanine <=> ADP + Orthophosphate + UDP-N-acetylmuramoyl-L-alanyl-D-glutamyl-6-carboxy-L-lysyl-D-alanyl-D-alanine (R04617, EC 6.3.2.10). Catalysed by UDP-N-acetylmuramoyl-tripeptide--D-alanyl-D-alanine ligase: murF (X996_1105).
UDP-N-acetylmuramoyl-L-alanyl-D-glutamyl-6-carboxy-L-lysyl-D-alanyl-D-alanine <=> Undecaprenyl-diphospho-N-acetylmuramoyl-L-alanyl-D-glutamyl-meso-2,6-diaminopimeloyl-D-alanyl-D-alanine. UDP-N-acetylmuramoyl-L-alanyl-D-glutamyl-6-carboxy-L-lysyl-D-alanyl-D-alanine + di-trans,poly-cis-Undecaprenyl phosphate <=> UMP + Undecaprenyl-diphospho-N-acetylmuramoyl-L-alanyl-D-glutamyl-meso-2,6-diaminopimeloyl-D-alanyl-D-alanine (R05630, EC 2.7.8.13). Catalysed by phospho-N-acetylmuramoyl-pentapeptide-transferase: mraY (X996_1106).
Undecaprenyl-diphospho-N-acetylmuramoyl-L-alanyl-D-glutamyl-meso-2,6-diaminopimeloyl-D-alanyl-D-alanine <=> Undecaprenyl-diphospho-N-acetylmuramoyl-(N-acetylglucosamine)-L-alanyl-D-glutamyl-meso-2,6-diaminopimeloyl-D-alanyl-D-alanine. Undecaprenyl-diphospho-N-acetylmuramoyl-L-alanyl-D-glutamyl-meso-2,6-diaminopimeloyl-D-alanyl-D-alanine + UDP-N-acetyl-alpha-D-glucosamine <=> Undecaprenyl-diphospho-N-acetylmuramoyl-(N-acetylglucosamine)-L-alanyl-D-glutamyl-meso-2,6-diaminopimeloyl-D-alanyl-D-alanine + UDP (R05032, EC 2.4.1.227). Catalysed by UDP-N-acetylglucosamine--N-acetylmuramyl-(pentapeptide) pyrophosphoryl-undecaprenol N-acetylglucosamine transferase: murG (X996_1109).
D-Glucose <=> Sucrose. D-Glucose + Levan <=> Sucrose + Levan (R05140, EC 2.4.1.10). Catalysed by levansucrase: lsdA (X996_3722).
alpha,alpha-Trehalose <=> D-Glucose. alpha,alpha-Trehalose + H2O <=> 2 D-Glucose (R00010, EC 3.2.1.28). Catalysed by alpha,alpha-trehalase: X996_3853.
UDP-glucose <=> alpha,alpha'-Trehalose 6-phosphate. UDP-glucose + alpha-D-Glucose 6-phosphate <=> UDP + alpha,alpha'-Trehalose 6-phosphate (R02737, EC 2.4.1.15). Catalysed by trehalose 6-phosphate synthase: otsA (X996_1754), otsA (X996_3159).
alpha,alpha'-Trehalose 6-phosphate <=> alpha,alpha-Trehalose. alpha,alpha'-Trehalose 6-phosphate + H2O <=> alpha,alpha-Trehalose + Orthophosphate (R02778, EC 3.1.3.12). Catalysed by trehalose 6-phosphate phosphatase: otsB (X996_1753).
UDP-glucose <=> Cellulose. UDP-glucose + Cellulose <=> UDP + Cellulose (R02889, EC 2.4.1.12). Catalysed by cellulose synthase (UDP-forming): bcsA (X996_3481).
Cellobiose <=> D-Glucose. Cellobiose + H2O <=> 2 D-Glucose (R00306, EC 3.2.1.21). Catalysed by beta-glucosidase: X996_5979.
Cellodextrin <=> Cellobiose. Cellodextrin + (n-2) H2O <=> (n-2) D-Glucose + Cellobiose (R02887, EC 3.2.1.21). Catalysed by beta-glucosidase: X996_5979.
beta-D-Glucoside <=> D-Glucose. beta-D-Glucoside + H2O <=> D-Glucose + ROH (R03527, EC 3.2.1.21). Catalysed by beta-glucosidase: X996_5979.
D-Glucuronolactone <=> D-Glucarate. D-Glucuronolactone + NAD+ + 2 H2O <=> D-Glucarate + NADH + H+ (R02957, EC 1.2.1.3). Catalysed by aldehyde dehydrogenase (NAD+): X996_2257, X996_3181.
5-Dehydro-4-deoxy-D-glucarate <=> 2-Hydroxy-3-oxopropanoate. 5-Dehydro-4-deoxy-D-glucarate <=> Pyruvate + 2-Hydroxy-3-oxopropanoate (R02754, EC 4.1.2.20). Catalysed by 2-dehydro-3-deoxyglucarate aldolase: garL.
L-Gulonate <=> D-Fructuronate. L-Gulonate + NAD+ <=> D-Fructuronate + NADH + H+ (R10848, EC 1.1.1.380). Catalysed by L-gulonate 5-dehydrogenase: X996_3582.
L-Arabinono-1,4-lactone <=> L-Arabinonate. L-Arabinono-1,4-lactone + H2O <=> L-Arabinonate (R02526, EC 3.1.1.15). Catalysed by L-arabinonolactonase: X996_4009.
O-Succinyl-L-homoserine <=> L-Homocysteine. O-Succinyl-L-homoserine + Hydrogen sulfide <=> L-Homocysteine + Succinate (R01288, EC 2.5.1.-). Catalysed by O-succinylhomoserine sulfhydrylase: metZ (X996_5856).
Toluate <=> cis-1,2-Dihydroxy-4-methylcyclohexa-3,5-diene-1-carboxylate. Toluate + Oxygen + NADPH + H+ <=> cis-1,2-Dihydroxy-4-methylcyclohexa-3,5-diene-1-carboxylate + NADP+ (R05291, EC 1.14.12.-). Catalysed by benzoate/toluate 1,2-dioxygenase subunit alpha: benA; benzoate/toluate 1,2-dioxygenase subunit beta: benB; benzoate/toluate 1,2-dioxygenase reductase component: benC.
cis-1,2-Dihydroxy-4-methylcyclohexa-3,5-diene-1-carboxylate <=> 4-Methylcatechol. cis-1,2-Dihydroxy-4-methylcyclohexa-3,5-diene-1-carboxylate + NADP+ <=> 4-Methylcatechol + CO2 + NADPH + H+ (R05293, EC 1.3.1.67). Catalysed by dihydroxycyclohexadiene carboxylate dehydrogenase: X996_5626.
Indole-3-acetaldehyde <=> Indole-3-acetate. Indole-3-acetaldehyde + NAD+ + H2O <=> Indole-3-acetate + NADH + H+ (R02678, EC 1.2.1.3). Catalysed by aldehyde dehydrogenase (NAD+): X996_2257, X996_3181.
(Indol-3-yl)acetamide <=> Indole-3-acetate. (Indol-3-yl)acetamide + H2O <=> Indole-3-acetate + Ammonia (R03096, EC 3.5.1.4, 3.5.1.-). Catalysed by amidase: X996_3034, X996_4147, X996_5188, X996_827; indoleacetamide hydrolase: mdlY (X996_5382).
Phenylacetyl-CoA <=> Phenylacetic acid. Phenylacetyl-CoA + H2O <=> Phenylacetic acid + CoA (R09840, EC 3.1.2.-). Catalysed by acyl-CoA thioesterase: paaD (X996_1085).
3-Oxoadipyl-CoA <=> 3-Oxoadipate. Succinyl-CoA + 3-Oxoadipate <=> Succinate + 3-Oxoadipyl-CoA (R02990, EC 2.8.3.6). Catalysed by 3-oxoadipate CoA-transferase, alpha subunit: pcaI (X996_5098); 3-oxoadipate CoA-transferase, beta subunit: pcaJ (X996_5097).
3,4-Dihydroxyphenylacetaldehyde <=> 3,4-Dihydroxyphenylacetate. 3,4-Dihydroxyphenylacetaldehyde + NAD+ + H2O <=> 3,4-Dihydroxyphenylacetate + NADH + H+ (R03300, EC 1.2.1.39). Catalysed by phenylacetaldehyde dehydrogenase: feaB, X996_627.
L-Formylkynurenine <=> Formylanthranilate. L-Formylkynurenine + H2O <=> Formylanthranilate + L-Alanine (R03936, EC 3.7.1.3). Catalysed by kynureninase: kynU.
Formylanthranilate <=> Anthranilate. Formylanthranilate + H2O <=> Formate + Anthranilate (R00988, EC 3.5.1.9). Catalysed by arylformamidase: X996_2780; arylformamidase: kynB.
Anthranilate <=> L-Kynurenine. L-Kynurenine + H2O <=> Anthranilate + L-Alanine (R00987, EC 3.7.1.3). Catalysed by kynureninase: kynU.
3-Hydroxyanthranilate <=> Cinnavalininate. 2 3-Hydroxyanthranilate + 4 Oxygen <=> Cinnavalininate + 2 Superoxide + 2 Hydrogen peroxide + 2 H+ (R02670, EC 1.11.1.21, 1.11.1.6). Catalysed by catalase: X996_4232, X996_5290, X996_605; catalase-peroxidase: katG.
Nicotinate D-ribonucleotide <=> Nicotinate. Nicotinate D-ribonucleotide + Diphosphate + ADP + Orthophosphate <=> Nicotinate + 5-Phospho-alpha-D-ribose 1-diphosphate + ATP + H2O + H+ (R01724, EC 6.3.4.21). Catalysed by nicotinate phosphoribosyltransferase: pncB (X996_1699), X996_3457.
Nicotinate <=> Nicotinamide. Nicotinamide + H2O <=> Nicotinate + Ammonia (R01268, EC 3.5.1.19). Catalysed by nicotinamidase/pyrazinamidase: X996_2129.
Nicotinate D-ribonucleotide <=> Nicotinate D-ribonucleoside. Nicotinate D-ribonucleotide + H2O <=> Nicotinate D-ribonucleoside + Orthophosphate (R03346, EC 3.1.3.5). Catalysed by 5'/3'-nucleotidase: surE.
NAD+ <=> NADP+. ATP + NAD+ <=> ADP + NADP+ (R00104, EC 2.7.1.23). Catalysed by NAD+ kinase: X996_1325.
NAD+ <=> NADP+. NADPH + NAD+ + H+ <=> NADP+ + NADH + H+ (R13176, EC 7.1.1.1). Catalysed by proton-translocating NAD(P)+ transhydrogenase subunit alpha: X996_1268, X996_1269; proton-translocating NAD(P)+ transhydrogenase subunit beta: X996_1270.
dGDP <=> dGTP. dGTP + Pyruvate <=> dGDP + Phosphoenolpyruvate (R01858, EC 2.7.1.40). Catalysed by pyruvate kinase: pyk.
dGDP <=> dGMP. ATP + dGMP <=> ADP + dGDP (R02090, EC 2.7.4.8). Catalysed by guanylate kinase: gmk.
dCDP <=> dCMP. ATP + dCMP <=> ADP + dCDP (R01665, EC 2.7.4.25). Catalysed by CMP/dCMP kinase: cmk.
Links Enzyme N6-(lipoyl)lysine + 4-Methyl-2-oxopentanoate and [Dihydrolipoyllysine-residue (2-methylpropanoyl)transferase] S-(3-methylbutanoyl)dihydrolipoyllysine. 4-Methyl-2-oxopentanoate + Enzyme N6-(lipoyl)lysine <=> [Dihydrolipoyllysine-residue (2-methylpropanoyl)transferase] S-(3-methylbutanoyl)dihydrolipoyllysine + CO2 (R01702, EC 1.2.4.4). Catalysed by 2-oxoisovalerate dehydrogenase E1 component subunit alpha: bkdA1; 2-oxoisovalerate dehydrogenase E1 component subunit beta: bkdA2.
L-Alanine <=> Pyruvate. L-Alanine + NAD+ + H2O <=> Pyruvate + Ammonia + NADH + H+ (R00396, EC 1.4.1.1). Catalysed by alanine dehydrogenase: ald (X996_4289).
L-Alanine <=> D-Alanine (R00401, EC 5.1.1.1). Catalysed by alanine racemase: alr (X996_1992), alr (X996_3895).
(1R,6S)-1,6-Dihydroxycyclohexa-2,4-diene-1-carboxylate <=> Benzoate. Benzoate + NADPH + H+ + Oxygen <=> (1R,6S)-1,6-Dihydroxycyclohexa-2,4-diene-1-carboxylate + NADP+ (R05622, EC 1.14.12.10). Catalysed by benzoate/toluate 1,2-dioxygenase subunit alpha: benA; benzoate/toluate 1,2-dioxygenase subunit beta: benB; benzoate/toluate 1,2-dioxygenase reductase component: benC.
Formate <=> CO2. Formate + NAD+ <=> H+ + CO2 + NADH (R00519, EC 1.17.1.9). Catalysed by formate dehydrogenase major subunit: X996_1626, X996_5884, X996_5885; formate dehydrogenase iron-sulfur subunit: X996_1627, fdxH (X996_5886); formate dehydrogenase subunit delta: X996_1625; formate dehydrogenase subunit gamma: X996_1628, X996_5887.
Formate <=> Oxalate. Oxalate <=> Formate + CO2 (R00522, EC 4.1.1.2). Catalysed by oxalate decarboxylase: oxdD (X996_4203).
L-Citrulline <=> L-Arginine. L-Arginine + H2O <=> L-Citrulline + Ammonia (R00552, EC 3.5.3.6). Catalysed by arginine deiminase: arcA (X996_2456).
4-Guanidinobutanamide <=> 4-Guanidinobutanoate. 4-Guanidinobutanamide + H2O <=> 4-Guanidinobutanoate + Ammonia (R03180, EC 3.5.1.4). Catalysed by amidase: X996_3034, X996_4147, X996_5188, X996_827.
